# Cardiolipin Biosynthesis CL(18:1(11Z)/18:1(11Z)/18:1(9Z)/18:1(11Z)) (SMP0078747, PW079763)

Organism: Bos taurus
Category: Metabolic
Propagated by homology from PW029426

## Summary
Cardiolipin (CL) is an important component of the inner mitochondrial membrane where it constitutes about 20% of the total lipid composition. It is essential for the optimal function of numerous enzymes that are involved in mitochondrial energy metabolism. (Wikipedia) Cardiolipin biosynthesis occurs mainly in the mitochondria, but there also exists an alternative synthesis route for CDP-diacylglycerol that takes place in the endoplasmic reticulum. This second route may supplement this pathway. All membrane-localized enzymes are coloured dark green in the image. First, dihydroxyacetone phosphate (or glycerone phosphate) from glycolysis is used by the cytosolic enzyme glycerol-3-phosphate dehydrogenase [NAD(+)] to synthesize sn-glycerol 3-phosphate. Second, the mitochondrial outer membrane enzyme glycerol-3-phosphate acyltransferase esterifies an acyl-group to the sn-1 position of sn-glycerol 3-phosphate to form 1-acyl-sn-glycerol 3-phosphate (lysophosphatidic acid or LPA). Third, the enzyme 1-acyl-sn-glycerol-3-phosphate acyltransferase converts LPA into phosphatidic acid (PA or 1,2-diacyl-sn-glycerol 3-phosphate) by esterifying an acyl-group to the sn-2 position of the glycerol backbone. PA is then transferred to the inner mitochondrial membrane to continue cardiolipin synthesis. Fourth, magnesium-dependent phosphatidate cytidylyltransferase catalyzes the conversion of PA into CDP-diacylglycerol. Fifth, CDP-diacylglycerol--glycerol-3-phosphate 3-phosphatidyltransferase synthesizes phosphatidylglycerophosphate (PGP). Sixth, phosphatidylglycerophosphatase and protein-tyrosine phosphatase dephosphorylates PGP to form phosphatidylglycerol (PG). Last, cardiolipin synthase catalyzes the synthesis of cardiolipin by transferring a phosphatidyl group from a second CDP-diacylglycerol to PG. It requires a divalent metal cation cofactor.

## Reactions and transport
1. NADH + Dihydroxyacetone phosphate + Hydrogen Ion => NAD + Glycerol 3-phosphate; catalyst: Glycerol-3-phosphate dehydrogenase [NAD(+)], cytoplasmic (GPD1)
2. Glycerol 3-phosphate + cis-Vaccenoyl-CoA => Coenzyme A + LPA(18:1(11Z)/0:0); catalyst: Dihydroxyacetone phosphate acyltransferase (GNPAT)
3. LPA(18:1(11Z)/0:0) + cis-Vaccenoyl-CoA => Coenzyme A + PA(18:1(11Z)/18:1(11Z)); catalyst: 1-acyl-sn-glycerol-3-phosphate acyltransferase delta (AGPAT4)
4. Transport: PA(18:1(11Z)/18:1(11Z)) [Mitochondrial Outer Membrane] => PA(18:1(11Z)/18:1(11Z)) [Mitochondrial Inner Membrane]
5. Cytidine triphosphate + PA(18:1(11Z)/18:1(11Z)) => Pyrophosphate + CDP-DG(18:1(11Z)/18:1(11Z)); catalyst: Phosphatidate cytidylyltransferase 2 (CDS2); EC 2.7.7.41
6. CDP-DG(18:1(11Z)/18:1(11Z)) + Glycerol 3-phosphate => Cytidine monophosphate + PGP(18:1(11Z)/18:1(11Z)); catalyst: CDP-diacylglycerol--glycerol-3-phosphate 3-phosphatidyltransferase, mitochondrial (PGS1); EC 2.7.8.5
7. Water + PGP(18:1(11Z)/18:1(11Z)) => Phosphate + PG(18:1(11Z)/18:1(11Z)); catalyst: Protein tyrosine phosphatase, mitochondrial 1 (PTPMT1)
8. CDP-DG(18:1(9Z)/18:1(11Z)) + PG(18:1(11Z)/18:1(11Z)) => Cytidine monophosphate + CL(18:1(11Z)/18:1(11Z)/18:1(9Z)/18:1(11Z)); catalyst: CRLS1 protein (CRLS1)

## Linked pathways
Glycolysis via Dihydroxyacetone phosphate

## Proteins
Glycerol-3-phosphate dehydrogenase [NAD(+)], cytoplasmic (GPD1, Q5EA88); Phosphatidate cytidylyltransferase 2 (CDS2, A0JNC1); Dihydroxyacetone phosphate acyltransferase (GNPAT, A4IF87); CDP-diacylglycerol--glycerol-3-phosphate 3-phosphatidyltransferase, mitochondrial (PGS1, Q2KJ28); CRLS1 protein (CRLS1, A5PJS7); Protein tyrosine phosphatase, mitochondrial 1 (PTPMT1, Q2NKZ7); 1-acyl-sn-glycerol-3-phosphate acyltransferase delta (AGPAT4, Q5E9R2)

## Metabolites
CDP-DG(18:1(11Z)/18:1(11Z)); CDP-DG(18:1(9Z)/18:1(11Z)); CL(18:1(11Z)/18:1(11Z)/18:1(9Z)/18:1(11Z)); Coenzyme A; Cytidine monophosphate; Cytidine triphosphate; Dihydroxyacetone phosphate; Glycerol 3-phosphate; Hydrogen Ion; LPA(18:1(11Z)/0:0); NAD; NADH; PA(18:1(11Z)/18:1(11Z)); PG(18:1(11Z)/18:1(11Z)); PGP(18:1(11Z)/18:1(11Z)); Phosphate; Pyrophosphate; Water; cis-Vaccenoyl-CoA

## References
PMID 22409430